MetaCyc:D-galactose detoxification in an organism or community that the file does not name
Subsystem of Model Exported from COBRA Toolbox (emilpaulitz/PCM), a genome-scale metabolic model of an organism or community that the file does not name. It holds 6 reactions and 1 gene.

- Uridine triphosphate + alpha-D-Galactose 1-phosphate -> Diphosphate, Pyrophosphate + UDP-alpha-D-galactose + H+, proton in the chloroplast. UTP:alpha-D-galactose-1-phosphate uridylyltransferase, no gene assigned. Evidence and GPR from Uniprot or BRENDA
- Diphosphate, Pyrophosphate + UDP-alpha-D-galactose + H+, proton -> Uridine triphosphate + alpha-D-Galactose 1-phosphate in the chloroplast. UTP:alpha-D-galactose-1-phosphate uridylyltransferase (reversible), no gene assigned. Evidence and GPR from Uniprot or BRENDA
- Adenosine 5-diphosphate + alpha-D-Galactose 1-phosphate -> Adenosine 5-triphosphate + H+, proton + alpha-D-Galactose in the chloroplast. ATP:alpha-D-galactose 1-phosphotransferase (reversible), no gene assigned. Evidence and GPR from Uniprot or BRENDA
- Adenosine 5-triphosphate + H+, proton + alpha-D-Galactose -> Adenosine 5-diphosphate + alpha-D-Galactose 1-phosphate in the chloroplast. ATP:alpha-D-galactose 1-phosphotransferase, no gene assigned. Evidence and GPR from Uniprot or BRENDA
- UDP-alpha-D-galactose -> UDP-Glucose in the chloroplast. UDPG epimerase (reversible) (EC 5.1.3.2), encoded by ATws_4_2G37610.
- UDP-Glucose -> UDP-alpha-D-galactose in the chloroplast. UDPG epimerase (EC 5.1.3.2), encoded by ATws_4_2G37610.